One subsystem of Path2Models BMID000000141412, a genome-scale metabolic model of Staphylococcus aureus (strain JH9): 23 reactions and 41 genes.
The model assigns no subsystems; reactions are grouped by the KEGG pathway of their KEGG reaction, so a group may be only a fragment of its pathway. Arrows are two-way because the pipeline did not curate directions.

1. Succinate:CoA ligase (ADP-forming), EC 6.2.1.4, 6.2.1.5
   ADP + phosphate + succinyl-CoA(5-) <-> CoA + succinate(2-) + ATP  (intracellular)
   Genes: SaurJH9_1304 or SaurJH9_1305

2. Succinate:(acceptor) oxidoreductase, EC 1.3.5.1, 1.3.99.1
   H(+) + succinate(2-) + FAD <-> H(+) + FADH2 + fumarate(2-)  (intracellular)
   Genes: SaurJH9_1206 or SaurJH9_1207 or SaurJH9_1208

3. (S)-malate hydro-lyase (fumarate-forming), EC 4.2.1.2
   H2O + fumarate(2-) <-> (S)-malate  (intracellular)
   Genes: SaurJH9_1905

4. succinyl-CoA:malate CoA-transferase, EC 2.8.3.-
   succinyl-CoA(5-) + (S)-malate <-> (S)-malyl-CoA + succinate(2-)  (intracellular)
   Genes: SaurJH9_1304 or SaurJH9_1305

5. isocitrate hydro-lyase (cis-aconitate-forming), EC 4.2.1.3
   H2O + cis-aconitate(3-) <-> isocitrate(3-)  (intracellular)
   Genes: SaurJH9_1412

6. Isocitrate:NADP+ oxidoreductase (decarboxylating), EC 1.1.1.42
   CO(2) + 2-oxoglutarate + NADPH <-> NADP(+) + isocitrate(3-)  (intracellular)
   Genes: SaurJH9_1751

7. 5,10-methylenetetrahydrofolate:NADP+ oxidoreductase, EC 1.5.1.5
   (6R)-5,10-methylenetetrahydrofolate + NADP(+) <-> (6R)-5,10-methenyltetrahydrofolate + NADPH  (intracellular)
   Genes: SaurJH9_1123

8. 5,10-Methenyltetrahydrofolate 5-hydrolase (decyclizing), EC 3.5.4.9, 6.3.4.3
   H2O + (6R)-5,10-methenyltetrahydrofolate <-> H(+) + 10-formyltetrahydrofolate(2-)  (intracellular)
   Genes: SaurJH9_1123

9. Formate:tetrahydrofolate ligase (ADP-forming), EC 3.5.4.9, 6.3.4.3
   ATP + formate + (6S)-5,6,7,8-tetrahydrofolate <-> 10-formyltetrahydrofolate(2-) + ADP + phosphate  (intracellular)
   Genes: SaurJH9_1787 or SaurJH9_1132 or SaurJH9_1133

10. formate:NADP+ oxidoreductase, EC 1.2.1.2, 1.2.1.43
   formate + NADP(+) <-> CO(2) + NADPH  (intracellular)
   Genes: SaurJH9_0162 or SaurJH9_2333

11. 2-oxoglutarate:ferredoxin oxidoreductase (decarboxylating), EC 1.2.7.3
   2 H(+) + CO(2) + 2 reduced ferredoxin + succinyl-CoA(5-) <-> CoA + 2 oxidized ferredoxin + 2-oxoglutarate  (intracellular)
   Genes: SaurJH9_1349 or SaurJH9_1350 or SaurJH9_1156 or SaurJH9_1473 or SaurJH9_1474 or SaurJH9_1577

12. pyruvate:ferredoxin 2-oxidoreductase (CoA-acetylating), EC 1.2.7.-, 1.2.7.1
   H(+) + CO(2) + reduced ferredoxin + acetyl-CoA(4-) <-> CoA + oxidized ferredoxin + pyruvate  (intracellular)
   Genes: SaurJH9_0210 or SaurJH9_1153 or SaurJH9_1154 or SaurJH9_1155 or SaurJH9_1156 or SaurJH9_1577

13. Pyruvate:carbon-dioxide ligase (ADP-forming), EC 6.4.1.1
   pyruvate + ATP + bicarbonate <-> H(+) + oxaloacetate + ADP + phosphate  (intracellular)
   Genes: SaurJH9_1174

14. acetyl-CoA:oxaloacetate C-acetyltransferase [(pro-S)-carboxymethyl-forming, ADP-phosphorylating], EC 2.3.3.8, 4.1.3.6
   CoA + citrate + ATP <-> acetyl-CoA(4-) + oxaloacetate + ADP + phosphate  (intracellular)
   Genes: SaurJH9_1752

15. Acetate:CoA ligase (AMP-forming), EC 6.2.1.1
   diphosphate(3-) + AMP + acetyl-CoA(4-) <-> CoA + acetate + ATP  (intracellular)
   Genes: SaurJH9_1788 or SaurJH9_2631

16. ATP:acetate phosphotransferase, EC 2.7.2.1, 2.7.2.15
   acetyl phosphate(2-) + ADP <-> acetate + ATP  (intracellular)
   Genes: SaurJH9_1767

17. Acetyl-CoA:acetyl-CoA C-acetyltransferase, EC 2.3.1.16, 2.3.1.9
   CoA + acetoacetyl-CoA(4-) <-> 2 acetyl-CoA(4-)  (intracellular)
   Genes: SaurJH9_0402 or SaurJH9_0599

18. acetyl-CoA:phosphate acetyltransferase, EC 2.3.1.8
   CoA + acetyl phosphate(2-) <-> acetyl-CoA(4-) + phosphate  (intracellular)
   Genes: SaurJH9_0611

19. Acetyl-CoA:carbon-dioxide ligase (ADP-forming), EC 6.4.1.2
   H(+) + malonyl-CoA(5-) + ADP + phosphate <-> acetyl-CoA(4-) + ATP + bicarbonate  (intracellular)
   Genes: SaurJH9_1585 or SaurJH9_1586 or SaurJH9_1663 or SaurJH9_1664 or SaurJH9_1756 or SaurJH9_1757

20. phosphate:oxaloacetate carboxy-lyase (adding phosphate;phosphoenolpyruvate-forming), EC 4.1.1.31
   H(+) + oxaloacetate + phosphate <-> CO(2) + H2O + phosphoenolpyruvate  (intracellular)
   Genes: SaurJH9_1842

21. ATP:pyruvate,water phosphotransferase, EC 2.7.9.2
   H2O + pyruvate + ATP <-> 2 H(+) + AMP + phosphoenolpyruvate + phosphate  (intracellular)
   Genes: SaurJH9_1754

22. citrate hydro-lyase (cis-aconitate-forming), EC 4.2.1.3, 4.2.1.4
   H2O + cis-aconitate(3-) <-> citrate  (intracellular)
   Genes: SaurJH9_1412

23. (S)-3-Hydroxybutanoyl-CoA:NAD+ oxidoreductase, EC 1.1.1.157, 1.1.1.211, 1.1.1.35
   H(+) + NADH(2-) + acetoacetyl-CoA(4-) <-> (S)-3-hydroxybutanoyl-CoA(4-) + NAD(+)  (intracellular)
   Genes: SaurJH9_0216

Genes: SaurJH9_1788, SaurJH9_2631, SaurJH9_1349, SaurJH9_1350, SaurJH9_1156, SaurJH9_1473, SaurJH9_1474, SaurJH9_1577, SaurJH9_1304, SaurJH9_1305, SaurJH9_1905, SaurJH9_1412, SaurJH9_1174, SaurJH9_0216, SaurJH9_0402, SaurJH9_0599, SaurJH9_0611, SaurJH9_1767, SaurJH9_1751, SaurJH9_1585, SaurJH9_1586, SaurJH9_1663, SaurJH9_1664, SaurJH9_1756, SaurJH9_1757, SaurJH9_1206, SaurJH9_1207, SaurJH9_1208, SaurJH9_1123, SaurJH9_1787, SaurJH9_1132, SaurJH9_1133, SaurJH9_0210, SaurJH9_1153, SaurJH9_1154, SaurJH9_1155, SaurJH9_1752, SaurJH9_1842, SaurJH9_1754, SaurJH9_0162, SaurJH9_2333

Subsystem: Carbon fixation pathways in prokaryotes